A KEGG organism pathway
Organism: Erwinia tasmaniensis (Prokaryotes > Bacteria > Enterobacteria > Erwinia) (part 4 of 8)
Genes are placed on KEGG's reference pathway by orthology. The organism may not use every step.

## Reaction sequence 39
4. Molybdopterin <=> Adenylated molybdopterin. ATP + Molybdopterin <=> Diphosphate + Adenylated molybdopterin (R09726, EC 2.7.7.75). Catalysed by molybdopterin adenylyltransferase: moaB (ETA_22580); molybdopterin adenylyltransferase: mog (ETA_07030).
5. Adenylated molybdopterin <=> Molybdoenzyme molybdenum cofactor. Adenylated molybdopterin + Molybdate <=> Molybdoenzyme molybdenum cofactor + AMP + H2O (R09735, EC 2.10.1.1). Catalysed by molybdopterin molybdotransferase: moeA (ETA_21930).

## Reaction sequence 40
1. IMP <=> N6-(1,2-Dicarboxyethyl)-AMP. GTP + IMP + L-Aspartate <=> GDP + Orthophosphate + N6-(1,2-Dicarboxyethyl)-AMP (R01135, EC 6.3.4.4). Catalysed by adenylosuccinate synthase: purA (ETA_29620).
2. N6-(1,2-Dicarboxyethyl)-AMP <=> AMP. N6-(1,2-Dicarboxyethyl)-AMP <=> Fumarate + AMP (R01083, EC 4.3.2.2). Catalysed by adenylosuccinate lyase: purB.
3. AMP <=> ADP. ATP + AMP <=> 2 ADP (R00127, EC 2.7.4.3). Catalysed by adenylate kinase: adk (ETA_24650).
4. ADP <=> ATP. ATP + NDP <=> ADP + Nucleoside triphosphate (R00331, EC 2.7.4.6). Catalysed by nucleoside-diphosphate kinase: ndk.

## Reaction sequence 41
1. L-Arginine <=> Agmatine. L-Arginine <=> Agmatine + CO2 (R00566, EC 4.1.1.19). Catalysed by arginine decarboxylase: speA (ETA_28250).
2. Agmatine <=> Putrescine. Agmatine + H2O <=> Putrescine + Urea (R01157, EC 3.5.3.11). Catalysed by agmatinase: speB (ETA_28230).
3. New starting compound: S-Adenosyl-L-methionine <=> S-Adenosylmethioninamine. Reaction R00178 (speD), as in step 2 of reaction sequence 8.
4. S-Adenosylmethioninamine + Putrescine <=> Spermidine. Reaction R01920 (speE), as in step 3 of reaction sequence 8.

## Reaction sequence 42
1. D-Ribulose 5-phosphate <=> D-Arabinose 5-phosphate. D-Arabinose 5-phosphate <=> D-Ribulose 5-phosphate (R01530, EC 5.3.1.13). Catalysed by arabinose-5-phosphate isomerase: yrbH (ETA_03200).
2. D-Arabinose 5-phosphate <=> 3-Deoxy-D-manno-octulosonate 8-phosphate. 3-Deoxy-D-manno-octulosonate 8-phosphate + Orthophosphate <=> Phosphoenolpyruvate + D-Arabinose 5-phosphate + H2O (R03254, EC 2.5.1.55). Catalysed by 2-dehydro-3-deoxyphosphooctonate aldolase (KDO 8-P synthase): kdsA (ETA_18750).
3. 3-Deoxy-D-manno-octulosonate 8-phosphate <=> 3-Deoxy-D-manno-octulosonate. 3-Deoxy-D-manno-octulosonate 8-phosphate + H2O <=> 3-Deoxy-D-manno-octulosonate + Orthophosphate (R03350, EC 3.1.3.45). Catalysed by 3-deoxy-D-manno-octulosonate 8-phosphate phosphatase (KDO 8-P phosphatase): kdsC (ETA_03190).
4. 3-Deoxy-D-manno-octulosonate <=> CMP-3-deoxy-D-manno-octulosonate. CTP + 3-Deoxy-D-manno-octulosonate <=> Diphosphate + CMP-3-deoxy-D-manno-octulosonate (R03351, EC 2.7.7.38). Catalysed by 3-deoxy-manno-octulosonate cytidylyltransferase (CMP-KDO synthetase): kdsB (ETA_21360).

## Reaction sequence 43
1. Sulfate <=> Adenylyl sulfate. ATP + Sulfate <=> Diphosphate + Adenylyl sulfate (R00529, EC 2.7.7.4). Catalysed by sulfate adenylyltransferase subunit 1: cysN (ETA_27050); sulfate adenylyltransferase subunit 2: cysD (ETA_27060).
2. Adenylyl sulfate <=> 3'-Phosphoadenylyl sulfate. ATP + Adenylyl sulfate <=> ADP + 3'-Phosphoadenylyl sulfate (R00509, EC 2.7.1.25). Catalysed by adenylylsulfate kinase: cysC (ETA_27040).
3. 3'-Phosphoadenylyl sulfate <=> Sulfite. Thioredoxin + 3'-Phosphoadenylyl sulfate <=> Thioredoxin disulfide + Sulfite + Adenosine 3',5'-bisphosphate (R02021, EC 1.8.4.8). Catalysed by phosphoadenosine phosphosulfate reductase: cysH (ETA_27090).
4. Sulfite <=> Hydrogen sulfide. Hydrogen sulfide + 3 NADP+ + 3 H2O <=> Sulfite + 3 NADPH + 3 H+ (R00858, EC 1.8.1.2). Catalysed by sulfite reductase (NADPH) flavoprotein alpha-component: ETA_03070, cysJ (ETA_27110); sulfite reductase (NADPH) hemoprotein beta-component: cysI (ETA_27100).

## Reaction sequence 44
1. Glycine + Lipoylprotein <=> [Protein]-S8-aminomethyldihydrolipoyllysine + CO2 (R03425, EC 1.4.4.2). Catalysed by glycine cleavage system P protein (glycine dehydrogenase): gcvP (ETA_27960).
2. [Protein]-S8-aminomethyldihydrolipoyllysine + Tetrahydrofolate <=> Dihydrolipoylprotein + 5,10-Methylenetetrahydrofolate + Ammonia (R04125, EC 2.1.2.10). Catalysed by glycine cleavage system T protein (aminomethyltransferase): gcvT (ETA_27980).
3. Dihydrolipoylprotein <=> Lipoylprotein. Dihydrolipoylprotein + NAD+ <=> Lipoylprotein + NADH + H+ (R03815, EC 1.8.1.4). Catalysed by dihydrolipoyl dehydrogenase: lpdA.
4. From the substrate of step 2: Glycine + Tetrahydrofolate <=> Ammonia + 5,10-Methylenetetrahydrofolate. Glycine + Tetrahydrofolate + NAD+ <=> 5,10-Methylenetetrahydrofolate + Ammonia + CO2 + NADH + H+ (R01221, EC 1.4.1.27). Catalysed by glycine cleavage system P protein (glycine dehydrogenase): gcvP; dihydrolipoyl dehydrogenase: lpdA; glycine cleavage system T protein (aminomethyltransferase): gcvT; glycine cleavage system H protein: gcvH (ETA_27970).

## Reaction sequence 45
1. D-Galactose <=> alpha-D-Galactose (R10619, EC 5.1.3.3). Catalysed by aldose 1-epimerase: galM (ETA_22800).
2. alpha-D-Galactose <=> alpha-D-Galactose 1-phosphate. ATP + alpha-D-Galactose <=> ADP + alpha-D-Galactose 1-phosphate (R01092, EC 2.7.1.6). Catalysed by galactokinase: galK (ETA_22790).
3. alpha-D-Galactose 1-phosphate + UDP-glucose <=> UDP-alpha-D-galactose + D-Glucose 1-phosphate. UDP-glucose + alpha-D-Galactose 1-phosphate <=> D-Glucose 1-phosphate + UDP-alpha-D-galactose (R00955, EC 2.7.7.12). Catalysed by UDPglucose--hexose-1-phosphate uridylyltransferase: galT (ETA_22780).
4. UDP-alpha-D-galactose <=> UDP-glucose. UDP-glucose <=> UDP-alpha-D-galactose (R00291, EC 5.1.3.2). Catalysed by UDP-glucose 4-epimerase: galE (ETA_13340), ETA_13370.

## Reaction sequence 46
1. 3-Methyl-2-oxobutanoic acid + Acetyl-CoA <=> alpha-Isopropylmalate. alpha-Isopropylmalate + CoA <=> Acetyl-CoA + 3-Methyl-2-oxobutanoic acid + H2O (R01213, EC 2.3.3.13). Catalysed by 2-isopropylmalate synthase: leuA (ETA_07420).
2. alpha-Isopropylmalate => (2R,3S)-3-Isopropylmalate. alpha-Isopropylmalate <=> 2-Isopropylmaleate + H2O (R03968, EC 4.2.1.33). Catalysed by 3-isopropylmalate/(R)-2-methylmalate dehydratase large subunit: leuC (ETA_07400), ETA_30520; 3-isopropylmalate/(R)-2-methylmalate dehydratase small subunit: leuD (ETA_07390), ETA_30510. Then: (2R,3S)-3-Isopropylmalate <=> 2-Isopropylmaleate + H2O (R04001, EC 4.2.1.33). Catalysed by 3-isopropylmalate/(R)-2-methylmalate dehydratase large subunit: leuC, ETA_30520; 3-isopropylmalate/(R)-2-methylmalate dehydratase small subunit: leuD, ETA_30510.
3. (2R,3S)-3-Isopropylmalate <=> 4-Methyl-2-oxopentanoate. (2R,3S)-3-Isopropylmalate + NAD+ <=> (2S)-2-Isopropyl-3-oxosuccinate + NADH + H+ (R04426, EC 1.1.1.85). Catalysed by 3-isopropylmalate dehydrogenase: leuB (ETA_07410). Then: 4-Methyl-2-oxopentanoate + CO2 <=> (2S)-2-Isopropyl-3-oxosuccinate (R01652). Non-enzymatic.

## Reaction sequence 47 (genes listed for only part of it)
1. Acetyl-CoA <=> Malonyl-CoA. ATP + Acetyl-CoA + HCO3- <=> ADP + Orthophosphate + Malonyl-CoA (R00742, EC 6.4.1.2). Catalysed by acetyl-CoA carboxylase, biotin carboxylase subunit: accC (ETA_02770); acetyl-CoA carboxylase carboxyl transferase subunit alpha: accA (ETA_09060); acetyl-CoA carboxylase carboxyl transferase subunit beta: accD (ETA_11730); acetyl-CoA carboxylase biotin carboxyl carrier protein: accB (ETA_02780).
2. Malonyl-CoA <=> Malonyl-[acyl-carrier protein]. Malonyl-CoA + Acyl-carrier protein <=> CoA + Malonyl-[acyl-carrier protein] (R01626, EC 2.3.1.39). Catalysed by [acyl-carrier-protein] S-malonyltransferase: fabD (ETA_20230).
3. From the substrate of step 1: Acetyl-CoA <=> Acetyl-[acyl-carrier protein]. Reaction R01624. No gene is listed for this step.
4. Acetyl-[acyl-carrier protein] + Malonyl-[acyl-carrier protein] <=> Acetoacetyl-[acp]. Reaction R04355 (fabB, fabF, ETA_30080), as in step 1 of reaction sequence 1.
  Alternative to steps 3-4: Acetyl-CoA + Malonyl-[acyl-carrier protein] <=> Acetoacetyl-[acp]. Acetyl-CoA + Malonyl-[acyl-carrier protein] <=> Acetoacetyl-[acp] + CoA + CO2 (R10707, EC 2.3.1.180). Catalysed by 3-oxoacyl-[acyl-carrier-protein] synthase III: fabH (ETA_20240).

## Reaction sequence 48 (genes listed for only part of it)
1. D-Glucose 1-phosphate <=> UDP-glucose. UTP + D-Glucose 1-phosphate <=> Diphosphate + UDP-glucose (R00289, EC 2.7.7.9). Catalysed by UTP--glucose-1-phosphate uridylyltransferase: galF (ETA_13330), galU (ETA_15760).
2. UDP-glucose <=> Amylose. Reaction R00292. No gene is listed for this step.
3. From the substrate of step 1: D-Glucose 1-phosphate <=> ADP-glucose. ATP + D-Glucose 1-phosphate <=> Diphosphate + ADP-glucose (R00948, EC 2.7.7.27). Catalysed by glucose-1-phosphate adenylyltransferase: glgC (ETA_32470).
4. ADP-glucose <=> Amylose. ADP-glucose + Amylose <=> ADP + Amylose (R02421, EC 2.4.1.21). Catalysed by starch synthase: glgA (ETA_32460).
5. Amylose <=> Starch (R02110, EC 2.4.1.18). Catalysed by 1,4-alpha-glucan branching enzyme: glgB (ETA_32490).

## Reaction sequence 49
1. Octanoyl-[acp] <=> [Lipoyl-carrier protein E2]-N6-octanoyl-L-lysine. Octanoyl-[acp] + Lipoyl-carrier protein E2 <=> [Lipoyl-carrier protein E2]-N6-octanoyl-L-lysine + Acyl-carrier protein (R12427, EC 2.3.1.181). Catalysed by lipoyl(octanoyl) transferase: lipB (ETA_23580).
2. [Lipoyl-carrier protein E2]-N6-octanoyl-L-lysine <=> Enzyme N6-(dihydrolipoyl)lysine. [Lipoyl-carrier protein E2]-N6-octanoyl-L-lysine + [Fe-S] cluster scaffold protein carrying a [4Fe-4S]2+ cluster + 2 S-Adenosyl-L-methionine + 2 Reduced [2Fe-2S] ferredoxin + 8 H+ <=> Enzyme N6-(dihydrolipoyl)lysine + [Fe-S] cluster scaffold protein + 2 Hydrogen sulfide + 4 Fe2+ + 2 L-Methionine + 2 5'-Deoxyadenosine + 2 Oxidized [2Fe-2S] ferredoxin (R12423, EC 2.8.1.8). Catalysed by lipoyl synthase: lipA (ETA_23590).
3. From the substrate of step 1: Octanoyl-[acp] <=> [Glycine cleavage system H]-N6-octanoyl-L-lysine. Octanoyl-[acp] + Glycine cleavage system H <=> [Glycine cleavage system H]-N6-octanoyl-L-lysine + Acyl-carrier protein (R12428, EC 2.3.1.181). Catalysed by lipoyl(octanoyl) transferase: lipB.
4. [Glycine cleavage system H]-N6-octanoyl-L-lysine <=> Dihydrolipoylprotein. [Glycine cleavage system H]-N6-octanoyl-L-lysine + [Fe-S] cluster scaffold protein carrying a [4Fe-4S]2+ cluster + 2 S-Adenosyl-L-methionine + 2 Reduced [2Fe-2S] ferredoxin + 8 H+ <=> Dihydrolipoylprotein + [Fe-S] cluster scaffold protein + 2 Hydrogen sulfide + 4 Fe2+ + 2 L-Methionine + 2 5'-Deoxyadenosine + 2 Oxidized [2Fe-2S] ferredoxin (R12424, EC 2.8.1.8). Catalysed by lipoyl synthase: lipA.

## Reaction sequence 50
1. D-Glucose 1-phosphate <=> dTDP-glucose. dTTP + D-Glucose 1-phosphate <=> Diphosphate + dTDP-glucose (R02328, EC 2.7.7.24). Catalysed by glucose-1-phosphate thymidylyltransferase: rmlA (ETA_02020), rffH (ETA_13360).
2. dTDP-glucose <=> dTDP-4-oxo-6-deoxy-D-glucose. dTDP-glucose <=> dTDP-4-oxo-6-deoxy-D-glucose + H2O (R06513, EC 4.2.1.46). Catalysed by dTDP-glucose 4,6-dehydratase: rmlB (ETA_02010), rffG (ETA_13350).
3. dTDP-4-oxo-6-deoxy-D-glucose <=> dTDP-4-amino-4,6-dideoxy-D-galactose. dTDP-4-amino-4,6-dideoxy-D-galactose + 2-Oxoglutarate <=> dTDP-4-oxo-6-deoxy-D-glucose + L-Glutamate (R04438, EC 2.6.1.59). Catalysed by dTDP-4-amino-4,6-dideoxygalactose transaminase: wecE (ETA_02040).
4. dTDP-4-amino-4,6-dideoxy-D-galactose <=> dTDP-4-acetamido-4,6-dideoxy-alpha-D-galactose. Acetyl-CoA + dTDP-4-amino-4,6-dideoxy-D-galactose <=> CoA + dTDP-4-acetamido-4,6-dideoxy-alpha-D-galactose (R10142, EC 2.3.1.210). Catalysed by dTDP-4-amino-4,6-dideoxy-D-galactose acyltransferase: wecD (ETA_02030).

## Reaction sequence 51
1. 3-Phospho-D-glycerate <=> 3-Phosphonooxypyruvate. 3-Phospho-D-glycerate + NAD+ <=> 3-Phosphonooxypyruvate + NADH + H+ (R01513, EC 1.1.1.95). Catalysed by D-3-phosphoglycerate dehydrogenase / 2-oxoglutarate reductase: serA (ETA_28070).
2. 3-Phosphonooxypyruvate <=> O-Phospho-L-serine. O-Phospho-L-serine + 2-Oxoglutarate <=> 3-Phosphonooxypyruvate + L-Glutamate (R04173, EC 2.6.1.52). Catalysed by phosphoserine aminotransferase: serC.
3. O-Phospho-L-serine <=> L-Serine. O-Phospho-L-serine + H2O <=> L-Serine + Orthophosphate (R00582, EC 3.1.3.3). Catalysed by phosphoserine phosphatase: serB (ETA_06720).

## Reaction sequence 52
1. Chorismate <=> Prephenate (R01715, EC 5.4.99.5). Catalysed by chorismate mutase / prephenate dehydratase: pheA (ETA_26470); chorismate mutase / prephenate dehydrogenase: tyrA (ETA_26480).
2. Prephenate <=> Phenylpyruvate. Prephenate <=> Phenylpyruvate + H2O + CO2 (R01373, EC 4.2.1.51). Catalysed by chorismate mutase / prephenate dehydratase: pheA.
3. Phenylpyruvate <=> L-Phenylalanine. L-Phenylalanine + 2-Oxoglutarate <=> Phenylpyruvate + L-Glutamate (R00694, EC 2.6.1.1, 2.6.1.57, 2.6.1.9). Catalysed by aspartate aminotransferase: aspC (ETA_21260); histidinol-phosphate aminotransferase: hisC; aromatic-amino-acid transaminase: tyrB.

## Reaction sequence 53
1. Chorismate <=> Prephenate. Reaction R01715 (pheA, tyrA), as in step 1 of reaction sequence 52.
2. Prephenate <=> 3-(4-Hydroxyphenyl)pyruvate. Prephenate + NAD+ <=> 3-(4-Hydroxyphenyl)pyruvate + CO2 + NADH + H+ (R01728, EC 1.3.1.12). Catalysed by chorismate mutase / prephenate dehydrogenase: tyrA.
3. 3-(4-Hydroxyphenyl)pyruvate <=> L-Tyrosine. L-Tyrosine + 2-Oxoglutarate <=> 3-(4-Hydroxyphenyl)pyruvate + L-Glutamate (R00734, EC 2.6.1.1, 2.6.1.57, 2.6.1.9). Catalysed by aspartate aminotransferase: aspC; histidinol-phosphate aminotransferase: hisC; aromatic-amino-acid transaminase: tyrB.

## Reaction sequence 54
1. L-Glutamate <=> L-Glutamyl 5-phosphate. ATP + L-Glutamate <=> ADP + L-Glutamyl 5-phosphate (R00239, EC 2.7.2.11). Catalysed by glutamate 5-kinase: proB (ETA_25940).
2. L-Glutamyl 5-phosphate <=> L-Glutamate 5-semialdehyde. L-Glutamate 5-semialdehyde + Orthophosphate + NADP+ <=> L-Glutamyl 5-phosphate + NADPH + H+ (R03313, EC 1.2.1.41). Catalysed by glutamate-5-semialdehyde dehydrogenase: proA (ETA_25930).
3. L-Glutamate 5-semialdehyde <=> (S)-1-Pyrroline-5-carboxylate. L-Glutamate 5-semialdehyde <=> (S)-1-Pyrroline-5-carboxylate + H2O (R03314). Non-enzymatic.
4. (S)-1-Pyrroline-5-carboxylate <=> L-Proline. L-Proline + NADP+ <=> (S)-1-Pyrroline-5-carboxylate + NADPH + H+ (R01251, EC 1.5.1.2). Catalysed by pyrroline-5-carboxylate reductase: proC (ETA_25660).

## Reaction sequence 55
1. Choline <=> Betaine aldehyde. Choline + Acceptor <=> Betaine aldehyde + Reduced acceptor (R01025, EC 1.1.99.1). Catalysed by choline dehydrogenase: betA (ETA_17810).
2. Betaine aldehyde <=> Betaine. Betaine aldehyde + NAD+ + H2O <=> Betaine + NADH + 2 H+ (R02565, EC 1.2.1.8). Catalysed by betaine-aldehyde dehydrogenase: betB (ETA_17820). Alternatively: Betaine aldehyde + NADP+ + H2O <=> Betaine + NADPH + 2 H+ (R02566, EC 1.2.1.8). Catalysed by betaine-aldehyde dehydrogenase: betB.

## Reaction sequence 56
1. Nitrate <=> Nitrite. Nitrite + Acceptor + H2O <=> Nitrate + Reduced acceptor (R00798, EC 1.7.99.-). Catalysed by assimilatory nitrate reductase catalytic subunit: nasA (ETA_17180).
2. Nitrite <=> Ammonia. Ammonia + 3 NAD+ + 2 H2O <=> Nitrite + 3 NADH + 3 H+ (R00787, EC 1.7.1.4). Catalysed by nitrite reductase [NAD(P)H]: nasB (ETA_17190). Alternatively: Ammonia + 3 NADP+ + 2 H2O <=> Nitrite + 3 NADPH + 3 H+ (R00789, EC 1.7.1.4). Catalysed by nitrite reductase [NAD(P)H]: nasB.

## Reaction sequence 57
1. Phosphatidate <=> CDP-diacylglycerol. CTP + Phosphatidate <=> Diphosphate + CDP-diacylglycerol (R01799, EC 2.7.7.41). Catalysed by phosphatidate cytidylyltransferase: cdsA (ETA_08960).
2. CDP-diacylglycerol <=> Phosphatidylserine. CDP-diacylglycerol + L-Serine <=> CMP + Phosphatidylserine (R01800, EC 2.7.8.8). Catalysed by CDP-diacylglycerol---serine O-phosphatidyltransferase: pssA (ETA_09240).
3. Phosphatidylserine <=> Phosphatidylethanolamine. Phosphatidylserine <=> Phosphatidylethanolamine + CO2 (R02055, EC 4.1.1.65). Catalysed by phosphatidylserine decarboxylase: psd (ETA_29750).

## Reaction sequence 58
1. Carbamoyl phosphate + L-Ornithine <=> L-Citrulline. Carbamoyl phosphate + L-Ornithine <=> Orthophosphate + L-Citrulline (R01398, EC 2.1.3.3). Catalysed by ornithine carbamoyltransferase: argI (ETA_03640).
2. L-Citrulline + L-Aspartate <=> N-(L-Arginino)succinate. ATP + L-Citrulline + L-Aspartate <=> AMP + Diphosphate + N-(L-Arginino)succinate (R01954, EC 6.3.4.5). Catalysed by argininosuccinate synthase: argG (ETA_01360).
3. N-(L-Arginino)succinate <=> L-Arginine + Fumarate. N-(L-Arginino)succinate <=> Fumarate + L-Arginine (R01086, EC 4.3.2.1). Catalysed by argininosuccinate lyase: argH (ETA_01370).

## Reaction sequence 59
1. L-Serine <=> O-Acetyl-L-serine. L-Serine + Acetyl-CoA <=> O-Acetyl-L-serine + CoA (R00586, EC 2.3.1.30). Catalysed by serine O-acetyltransferase: cysE (ETA_00920).
2. O-Acetyl-L-serine + Hydrogen sulfide <=> L-Cysteine. O-Acetyl-L-serine + Hydrogen sulfide <=> L-Cysteine + Acetate (R00897, EC 2.5.1.47). Catalysed by cysteine synthase: cysK (ETA_11000), ETA_27490.

## Reaction sequence 60 (genes listed for only part of it)
1. Dimethylallyl diphosphate + Isopentenyl diphosphate <=> Geranyl diphosphate. Dimethylallyl diphosphate + Isopentenyl diphosphate <=> Diphosphate + Geranyl diphosphate (R01658, EC 2.5.1.1). Catalysed by farnesyl diphosphate synthase: ispA (ETA_25260).
2. Geranyl diphosphate + Isopentenyl diphosphate <=> trans,trans-Farnesyl diphosphate. Geranyl diphosphate + Isopentenyl diphosphate <=> Diphosphate + trans,trans-Farnesyl diphosphate (R02003, EC 2.5.1.10). Catalysed by farnesyl diphosphate synthase: ispA.
3. trans,trans-Farnesyl diphosphate + Isopentenyl diphosphate <=> Geranylgeranyl diphosphate. Reaction R02061. No gene is listed for this step.

## Reaction sequence 61
1. L-Arginine <=> L-Ornithine. L-Arginine + H2O <=> L-Ornithine + Urea (R00551, EC 3.5.3.1). Catalysed by arginase: rocF (ETA_27520).
2. L-Ornithine <=> Putrescine. L-Ornithine <=> Putrescine + CO2 (R00670, EC 4.1.1.17). Catalysed by ornithine decarboxylase: speC (ETA_28500).

## Reaction sequence 62
1. L-Glutamate <=> gamma-L-Glutamyl-L-cysteine. ATP + L-Glutamate + L-Cysteine <=> ADP + Orthophosphate + gamma-L-Glutamyl-L-cysteine (R00894, EC 6.3.2.2). Catalysed by glutamate---cysteine ligase: gshA (ETA_26620).
2. gamma-L-Glutamyl-L-cysteine <=> Glutathione. ATP + gamma-L-Glutamyl-L-cysteine + Glycine <=> ADP + Orthophosphate + Glutathione (R00497, EC 6.3.2.3). Catalysed by glutathione synthase: rimK (ETA_28310).

## Reaction sequence 63
1. Acetyl-CoA <=> Acetyl phosphate. Acetyl-CoA + Orthophosphate <=> CoA + Acetyl phosphate (R00230, EC 2.3.1.8). Catalysed by phosphate acetyltransferase: pta (ETA_11930).
2. Acetyl phosphate <=> Acetate. ATP + Acetate <=> ADP + Acetyl phosphate (R00315, EC 2.7.2.1). Catalysed by acetate kinase: ackA (ETA_11940).

## Reaction sequence 64
1. Starch <=> D-Glucose 1-phosphate. Starch + Orthophosphate <=> Amylose + D-Glucose 1-phosphate (R02111, EC 2.4.1.1). Catalysed by glycogen phosphorylase: glgP (ETA_32450); 4-alpha-glucanotransferase: malQ (ETA_32300); glycogen debranching enzyme: glgX (ETA_32480).
2. D-Glucose 1-phosphate <=> D-Glucose 6-phosphate (R08639, EC 5.4.2.2). Catalysed by phosphoglucomutase: pgm (ETA_23210).

## Reaction sequence 65
1. L-Proline <=> (S)-1-Pyrroline-5-carboxylate. L-Proline + Quinone <=> (S)-1-Pyrroline-5-carboxylate + Hydroquinone (R01253, EC 1.5.5.2). Catalysed by RHH-type transcriptional regulator, proline utilization regulon repressor / proline dehydrogenase / delta 1-pyrroline-5-carboxylate dehydrogenase: putA (ETA_14300).
2. (S)-1-Pyrroline-5-carboxylate <=> L-Glutamate 5-semialdehyde. L-Glutamate 5-semialdehyde <=> (S)-1-Pyrroline-5-carboxylate + H2O (R03314). Non-enzymatic.
3. L-Glutamate 5-semialdehyde <=> L-Glutamate. L-Glutamate 5-semialdehyde + NADP+ + H2O <=> L-Glutamate + NADPH + H+ (R13148, EC 1.2.1.88). Catalysed by RHH-type transcriptional regulator, proline utilization regulon repressor / proline dehydrogenase / delta 1-pyrroline-5-carboxylate dehydrogenase: putA.

## Reaction sequence 66
1. UDP-N-acetyl-alpha-D-glucosamine <=> UDP-N-acetyl-D-mannosamine (R00420, EC 5.1.3.14). Catalysed by UDP-N-acetylglucosamine 2-epimerase (non-hydrolysing): wecB (ETA_01990).
2. UDP-N-acetyl-D-mannosamine <=> UDP-N-acetyl-D-mannosaminouronate. UDP-N-acetyl-D-mannosamine + 2 NAD+ + H2O <=> UDP-N-acetyl-D-mannosaminouronate + 2 NADH + 2 H+ (R03317, EC 1.1.1.336). Catalysed by UDP-N-acetyl-D-mannosaminuronic acid dehydrogenase: wecC (ETA_02000).

## Reaction sequence 67 (genes listed for only part of it)
1. CO2 + D-Ribulose 1,5-bisphosphate <=> 3-Phospho-D-glycerate. Reaction R00024. No gene is listed for this step.
2. 3-Phospho-D-glycerate <=> 3-Phospho-D-glyceroyl phosphate. Reaction R01512 (pgk), as in step 7 of reaction sequence 12.
3. 3-Phospho-D-glyceroyl phosphate <=> D-Glyceraldehyde 3-phosphate. Reaction R01061 (gapA), as in step 6 of reaction sequence 12.
4. D-Glyceraldehyde 3-phosphate <=> Glycerone phosphate. Reaction R01015 (tpiA), as in step 5 of reaction sequence 12.
5. D-Glyceraldehyde 3-phosphate + Glycerone phosphate <=> D-Fructose 1,6-bisphosphate. Reaction R01068 (fba), as in step 4 of reaction sequence 12.
6. D-Fructose 1,6-bisphosphate <=> D-Fructose 6-phosphate. Reaction R00762 (glpX, fbp), as in step 8 of reaction sequence 19.
7. D-Fructose 6-phosphate + D-Glyceraldehyde 3-phosphate <=> D-Erythrose 4-phosphate + D-Xylulose 5-phosphate. Reaction R01067 (tktB, tktA), as in step 8 of reaction sequence 6.
8. D-Erythrose 4-phosphate + Glycerone phosphate <=> Sedoheptulose 1,7-bisphosphate. Sedoheptulose 1,7-bisphosphate <=> Glycerone phosphate + D-Erythrose 4-phosphate (R01829, EC 4.1.2.13). Catalysed by fructose-bisphosphate aldolase, class II: fba.
9. From the product of step 7: D-Erythrose 4-phosphate + D-Fructose 6-phosphate <=> Sedoheptulose 7-phosphate + D-Glyceraldehyde 3-phosphate. Reaction R08575 (talB, talA), as in step 7 of reaction sequence 6.
10. From the product of step 8: Sedoheptulose 1,7-bisphosphate <=> Sedoheptulose 7-phosphate. Reaction R01845. No gene is listed for this step.
11. Sedoheptulose 7-phosphate + D-Glyceraldehyde 3-phosphate <=> D-Ribose 5-phosphate + D-Xylulose 5-phosphate. Reaction R01641 (tktB, tktA), as in step 6 of reaction sequence 6.
12. D-Ribose 5-phosphate <=> D-Ribulose 5-phosphate. Reaction R01056 (rpiA), as in step 5 of reaction sequence 6.
13. From the product of step 11: D-Xylulose 5-phosphate <=> D-Ribulose 5-phosphate. Reaction R01529 (rpe), as in step 4 of reaction sequence 6.
14. D-Ribulose 5-phosphate <=> D-Ribulose 1,5-bisphosphate. ATP + D-Ribulose 5-phosphate <=> ADP + D-Ribulose 1,5-bisphosphate (R01523, EC 2.7.1.19). Catalysed by phosphoribulokinase: prkB (ETA_31880).

## Reaction sequence 68 (genes listed for only part of it)
1. Acetyl-CoA <=> Pyruvate. Reaction R01196 or R10866. No gene is listed for this step.
2. Pyruvate <=> Phosphoenolpyruvate. ATP + Pyruvate + H2O <=> AMP + Phosphoenolpyruvate + Orthophosphate (R00199, EC 2.7.9.2). Catalysed by pyruvate, water dikinase: ppsA (ETA_18240).
3. Phosphoenolpyruvate <=> Oxaloacetate. Orthophosphate + Oxaloacetate <=> H2O + Phosphoenolpyruvate + CO2 (R00345, EC 4.1.1.31). Catalysed by phosphoenolpyruvate carboxylase: ppc (ETA_01330).
4. Oxaloacetate <=> (S)-Malate. Reaction R00342 (mdh), as in step 10 of reaction sequence 4.
5. (S)-Malate <=> Fumarate. Reaction R01082 (fumA, fumC), as in step 9 of reaction sequence 4.
6. Fumarate <=> Succinate. Reaction R02164 (sdhA, sdhB, sdhC, sdhD), as in step 8 of reaction sequence 4. Alternatively: Succinate + NAD+ <=> Fumarate + NADH + H+ (R00402, EC 1.3.1.6). Catalysed by fumarate reductase (NADH): ETA_19260.
7. Succinate <=> Succinyl-CoA. Reaction R00405 (sucD, sucC), as in step 7 of reaction sequence 4.
8. Succinyl-CoA <=> 2-Oxoglutarate. Reaction R01197. No gene is listed for this step.
9. 2-Oxoglutarate <=> Isocitrate. Reaction R00267 (icd), as in step 3 of reaction sequence 4.
10. Isocitrate <=> cis-Aconitate. Reaction R01900 (acnA, acnB), as in step 2 of reaction sequence 4.
11. cis-Aconitate <=> Citrate. Reaction R01325 (acnA, acnB), as in step 2 of reaction sequence 4.
12. Citrate <=> (3S)-Citryl-CoA. Reaction R01322. No gene is listed for this step.
13. (3S)-Citryl-CoA <=> Oxaloacetate + Acetyl-CoA. Reaction R00354. No gene is listed for this step.

## Reaction sequence 69 (genes listed for only part of it)
1. Malonyl-[acyl-carrier protein] <=> Malonyl-[acp] methyl ester. S-Adenosyl-L-methionine + Malonyl-[acyl-carrier protein] <=> S-Adenosyl-L-homocysteine + Malonyl-[acp] methyl ester (R09543, EC 2.1.1.197). Catalysed by malonyl-CoA O-methyltransferase: bioC (ETA_22640).
2. Malonyl-[acp] methyl ester <=> 3-Ketoglutaryl-[acp] methyl ester. Malonyl-[acp] methyl ester + Malonyl-[acyl-carrier protein] <=> 3-Ketoglutaryl-[acp] methyl ester + CO2 + Acyl-carrier protein (R10115, EC 2.3.1.179, 2.3.1.41). Catalysed by 3-oxoacyl-[acyl-carrier-protein] synthase I: fabB; 3-oxoacyl-[acyl-carrier-protein] synthase II: fabF, ETA_30080.
3. 3-Ketoglutaryl-[acp] methyl ester <=> 3-Hydroxyglutaryl-[acp] methyl ester. 3-Ketoglutaryl-[acp] methyl ester + NADPH + H+ <=> 3-Hydroxyglutaryl-[acp] methyl ester + NADP+ (R10116, EC 1.1.1.100). Catalysed by 3-oxoacyl-[acyl-carrier protein] reductase: fabG, ETA_30050.
4. 3-Hydroxyglutaryl-[acp] methyl ester <=> Enoylglutaryl-[acp] methyl ester. 3-Hydroxyglutaryl-[acp] methyl ester <=> Enoylglutaryl-[acp] methyl ester + H2O (R10117, EC 4.2.1.59). Catalysed by 3-hydroxyacyl-[acyl-carrier-protein] dehydratase: fabZ.
5. Enoylglutaryl-[acp] methyl ester <=> Glutaryl-[acp] methyl ester. Reaction R10118. No gene is listed for this step.
6. Glutaryl-[acp] methyl ester <=> 3-Ketopimeloyl-[acp] methyl ester. Glutaryl-[acp] methyl ester + Malonyl-[acyl-carrier protein] <=> 3-Ketopimeloyl-[acp] methyl ester + CO2 + Acyl-carrier protein (R10119, EC 2.3.1.179, 2.3.1.41). Catalysed by 3-oxoacyl-[acyl-carrier-protein] synthase I: fabB; 3-oxoacyl-[acyl-carrier-protein] synthase II: fabF, ETA_30080.
7. 3-Ketopimeloyl-[acp] methyl ester <=> 3-Hydroxypimeloyl-[acp] methyl ester. 3-Ketopimeloyl-[acp] methyl ester + NADPH + H+ <=> 3-Hydroxypimeloyl-[acp] methyl ester + NADP+ (R10120, EC 1.1.1.100). Catalysed by 3-oxoacyl-[acyl-carrier protein] reductase: fabG, ETA_30050.
8. 3-Hydroxypimeloyl-[acp] methyl ester <=> Enoylpimeloyl-[acp] methyl ester. 3-Hydroxypimeloyl-[acp] methyl ester <=> Enoylpimeloyl-[acp] methyl ester + H2O (R10121, EC 4.2.1.59). Catalysed by 3-hydroxyacyl-[acyl-carrier-protein] dehydratase: fabZ.
9. Enoylpimeloyl-[acp] methyl ester <=> Pimeloyl-[acyl-carrier protein] methyl ester. Reaction R10122. No gene is listed for this step.
10. Pimeloyl-[acyl-carrier protein] methyl ester <=> Pimeloyl-[acyl-carrier protein]. Pimeloyl-[acyl-carrier protein] methyl ester + H2O <=> Pimeloyl-[acyl-carrier protein] + Methanol (R09725, EC 3.1.1.85). Catalysed by pimeloyl-[acyl-carrier protein] methyl ester esterase: bioH (ETA_32260).

## Reaction sequence 70 (genes listed for only part of it)
1. Sulfur-carrier protein <=> Adenylyl-[sulfur-carrier protein]. Reaction R07459. No gene is listed for this step.
2. Adenylyl-[sulfur-carrier protein] <=> Thiocarboxy-[sulfur-carrier protein]. [Enzyme]-S-sulfanylcysteine + Adenylyl-[sulfur-carrier protein] + Reduced acceptor <=> AMP + Thiocarboxy-[sulfur-carrier protein] + [Enzyme]-cysteine + Acceptor (R07461, EC 2.8.1.4). Catalysed by tRNA uracil 4-sulfurtransferase: thiI (ETA_25240).
3. New starting compound: Glycine <=> Iminoglycine. Glycine + Oxygen <=> Iminoglycine + Hydrogen peroxide (R07463, EC 1.4.3.19). Catalysed by glycine oxidase: thiO (ETA_07710).
4. 1-Deoxy-D-xylulose 5-phosphate + Iminoglycine + Thiocarboxy-[sulfur-carrier protein] <=> 2-[(2R,5Z)-2-Carboxy-4-methylthiazol-5(2H)-ylidene]ethyl phosphate. 1-Deoxy-D-xylulose 5-phosphate + Iminoglycine + Thiocarboxy-[sulfur-carrier protein] <=> 2-[(2R,5Z)-2-Carboxy-4-methylthiazol-5(2H)-ylidene]ethyl phosphate + Sulfur-carrier protein + 2 H2O (R10247, EC 2.8.1.10). Catalysed by thiazole synthase: thiG (ETA_07730).
5. 2-[(2R,5Z)-2-Carboxy-4-methylthiazol-5(2H)-ylidene]ethyl phosphate <=> 2-(2-Carboxy-4-methylthiazol-5-yl)ethyl phosphate. Reaction R09977. No gene is listed for this step.
6. New starting compound: Aminoimidazole ribotide <=> 4-Amino-2-methyl-5-(phosphooxymethyl)pyrimidine. Aminoimidazole ribotide + S-Adenosyl-L-methionine <=> 4-Amino-2-methyl-5-(phosphooxymethyl)pyrimidine + 5'-Deoxyadenosine + L-Methionine + Formate + CO (R03472, EC 4.1.99.17). Catalysed by phosphomethylpyrimidine synthase: thiC (ETA_01710).
7. 4-Amino-2-methyl-5-(phosphooxymethyl)pyrimidine <=> 4-Amino-5-hydroxymethyl-2-methylpyrimidine diphosphate. ATP + 4-Amino-2-methyl-5-(phosphooxymethyl)pyrimidine <=> ADP + 4-Amino-5-hydroxymethyl-2-methylpyrimidine diphosphate (R04509, EC 2.7.4.7). Catalysed by hydroxymethylpyrimidine/phosphomethylpyrimidine kinase: thiD (ETA_13040).

This pathway is Metabolic pathways - Erwinia tasmaniensis.
KEGG pathway eta01100
